Exchange and demand reactions in Phocaeicola vulgatus ATCC 8482
Subsystem of . (ModelSEED/MicrobiomeNotebooks), a genome-scale metabolic model of Phocaeicola vulgatus ATCC 8482. It holds 74 reactions.

Boundary reactions, extracellular, both ways: D-Lactate; Phosphonate; Phosphate; Tetrathionate; H2O; Glucuronate; Xanthosine; XAN; H+; n-Butanol; Zn2+; Thyminose; O2; Dulcose; L-Glutamate; BET; K+; L-Rhamnose; Melibiose; NH3; L-Lysine; Pyruvate; Galactose; L-Fucose; Spermidine; Succinate; fe3; Co2+; Hg2+; CO2; Fe-enterochlin; Butyro-betaine; Xylose; Putrescine; D-Malate; Fumarate; Sulfate; D-Glucose; PPi; Pb; ARSENOBETAINE; Vitamin B12; Mg; (R)-1,2-Propanediol; D-Galacturonate; Ethanol; Na+; Mn2+; Cl-; Acetate; Cbl; Cd2+; Cu2+; L-Arabinose; crotonobetaine; Sulfite; Oxalate; Methanol; Calomide; Formate; Acetaldehyde; H2S2O3; H2S; L-Lactate; D-Ribose; Enterobactin; H2; Fe2+; chromate.
Boundary reactions, cytosol, leaves the system: p-Cresol; S-Adenosyl-4-methylthio-2-oxobutanoate; 5'-Deoxyadenosine; Biomass; glycogen(n-1).